# Teichoic acid biosynthesis - Halomonas sp. 'Soap Lake #7'
KEGG pathway haso00552
Organism: Halomonas sp. 'Soap Lake #7' (Prokaryotes > Bacteria > other Gammaproteobacteria > Halomonas)
Projected from a reference pathway through KEGG orthologs, so not all of it need apply to this organism.
Only part of this genome's gene assignments is listed here.
Class: Metabolism > Glycan biosynthesis and metabolism

Teichoic acids (TAs) are a class of cell surface glycopolymers found in the cell wall of Gram-positive bacteria. They are anionic polymers consisting of glycerol phosphate (GroP) or ribitol phosphate (RboP) repeat units linked by phosphodiester bonds. There are two types of teichoic acids: wall teichoic acid (WTA), which is attached to peptidoglycan by a disaccharide linkage unit, and lipoteichoic acid (LTA), which is attached to the plasma membrane by the Glc-DAG anchor. The repat units of both WTA and LTA may further be modified by glycosyl residues and/or D-alanine esters, generating structural variations.

## Reactions
- di-trans,poly-cis-Undecaprenyl diphosphate => di-trans,poly-cis-Undecaprenyl phosphate. di-trans,poly-cis-Undecaprenyl diphosphate + H2O <=> di-trans,poly-cis-Undecaprenyl phosphate + Orthophosphate (R05627, EC 3.6.1.27). Catalysed by undecaprenyl-diphosphatase: B2G49_18840; undecaprenyl-diphosphatase: B2G49_18860, B2G49_20455.
- UDP-D-glucose + 1,2-Diacyl-sn-glycerol => alpha-Glc-DAG. UDP-D-glucose + 1,2-Diacyl-sn-glycerol <=> UDP + alpha-Glc-DAG (R12902, EC 2.4.1.337). Catalysed by 1,2-diacylglycerol 3-alpha-glucosyltransferase: B2G49_13185.
